One subsystem of BL (cumbof/muODE), a genome-scale metabolic model of an organism or community that the file does not name: 7 reactions and 3 genes.

reaction | equation | compartment | EC | gene rule | PMID
L-Aspartate:2-oxoglutarate aminotransferase | 2-Oxoglutarate + L-Aspartate <=> L-Glutamate + Oxaloacetate | cytosol | 2.6.1.1, 2.6.1.57, 2.6.1.27 | CP001095_1_1471 or CP001095_1_2361 or CP001095_1_491 | -
L-Phenylalanine:2-oxoglutarate aminotransferase | 2-Oxoglutarate + L-Phenylalanine <=> L-Glutamate + Phenylpyruvate | cytosol | 2.6.1.1, 2.6.1.57, 2.6.1.27 | CP001095_1_1471 or CP001095_1_2361 or CP001095_1_491 | -
L-Tyrosine:2-oxoglutarate aminotransferase | 2-Oxoglutarate + L-Tyrosine <=> L-Glutamate + p-hydroxyphenylpyruvate | cytosol | 2.6.1.1, 2.6.1.57, 2.6.1.27 | CP001095_1_1471 or CP001095_1_2361 or CP001095_1_491 | -
L-Cysteine:2-oxoglutarate aminotransferase | 2-Oxoglutarate + L-Cysteine <=> L-Glutamate + Mercaptopyruvate | cytosol | 2.6.1.1, 2.6.1.57, 2.6.1.27 | CP001095_1_1471 or CP001095_1_2361 or CP001095_1_491 | -
L-Cysteate:2-oxoglutarate aminotransferase | 2-Oxoglutarate + L-Cysteate <=> L-Glutamate + 3-Sulfopyruvate | cytosol | 2.6.1.1, 2.6.1.57, 2.6.1.27 | CP001095_1_1471 or CP001095_1_2361 or CP001095_1_491 | -
3-Sulfino-L-alanine:2-oxoglutarate aminotransferase | 2-Oxoglutarate + 3-Sulfinoalanine <=> L-Glutamate + 3-Sulfinopyruvate | cytosol | 2.6.1.1, 2.6.1.57, 2.6.1.27 | CP001095_1_1471 or CP001095_1_2361 or CP001095_1_491 | -
L-erythro-4-Hydroxyglutamate:2-oxoglutarate aminotransferase | 2-Oxoglutarate + (2S,4R)-2-amino-4-hydroxypentanedioate <=> L-Glutamate + (2R)-2-hydroxy-4-oxopentanedioate | cytosol | 2.6.1.1, 2.6.1.57, 2.6.1.27 | CP001095_1_1471 or CP001095_1_2361 or CP001095_1_491 | -

Genes: CP001095_1_1471, CP001095_1_2361, CP001095_1_491

Subsystem: sulfolactate degradation III